One subsystem of AGORA2 Escherichia coli KTE199, a genome-scale metabolic model of Escherichia coli KTE199, version 2.01: 6 reactions and 8 genes.

reaction | equation | compartment | EC | gene rule | PMID
Carnityl-CoA dehydratse | L-Carnitinyl-CoA ⇌ crotonobetainyl-CoA + H2O | cytosol | 4.2.1.149 | WP_000004399.1 or A159_RS03510 | -
2,3-dihydroxybenzoate adenylate synthase | 2,3-Dihydroxybenzoate + ATP + H+ → (2,3-Dihydroxybenzoyl)adenylate + Diphosphate | cytosol | 2.7.7.58 | A159_RS00895 | -
Protein arginine iminohydrolase | L-Arginyl-Protein + H2O + H+ ⇌ Ammonium + Protein L-citrulline | cytosol | - | A159_RS01245 | -
NADPH protein-disulfide oxidoreductase | NADP+ + Protein dithiol ⇌ H+ + NADPH + Protein disulfide | cytosol | - | A159_RS05210 | -
triphosphoribosyl-dephospho-CoA synthase | ATP + Dephospho-CoA + H+ ⇌ Adenine + 2-(5-triphosphoribosyl)-3-dephospho-CoA | cytosol | - | WP_001295473.1 or A159_RS14515 | -
Peptide-methionine thioredoxin-disulfide S-oxidoreductase | H2O + Peptide-L-methionine + Oxidized thioredoxin ⇌ Peptide-L-methionine (R)-S-oxide + Reduced thioredoxin | cytosol | - | A159_RS21735 | -

Subsystem: Others